Path2Models BMID000000141071: Glucosinolate biosynthesis
Organism: Corynebacterium efficiens (strain DSM 44549 / YS-314 / AJ 12310 / JCM 11189 / NBRC 100395)
3 reactions and 3 genes.
The model assigns no subsystems; reactions are grouped by the KEGG pathway of their KEGG reaction, so a group may be only a fragment of its pathway. Arrows are two-way because the pipeline did not curate directions.

reaction | equation | compartment | EC | gene rule | PMID
L-Valine:2-oxoglutarate aminotransferase | 3-methyl-2-oxobutanoate + L-glutamate <=> L-valine zwitterion + 2-oxoglutarate | intracellular | 2.6.1.42, 2.6.1.6 | CE2095 or CE2661 or MetaCyc_GJW8_2131_MONOMER | -
L-Isoleucine:2-oxoglutarate aminotransferase | 2-oxoglutarate + L-isoleucine zwitterion <=> (S)-3-methyl-2-oxovalerate + L-glutamate | intracellular | 2.6.1.42, 2.6.1.67 | CE2095 or MetaCyc_GJW8_2131_MONOMER | -
L-Leucine:2-oxoglutarate aminotransferase | 4-methyl-2-oxopentanoate + L-glutamate <=> L-leucine zwitterion + 2-oxoglutarate | intracellular | 2.6.1.42, 2.6.1.6, 2.6.1.67 | CE2095 or MetaCyc_GJW8_2131_MONOMER | -

Genes: CE2095, CE2661, MetaCyc_GJW8_2131_MONOMER